Cell wall biosynthesis in an organism or community that the file does not name
Subsystem of MegaModel for ASV00125 from 3 GCFs (ModelSEED/ProjectNotebooks), a genome-scale metabolic model of an organism or community that the file does not name. It holds 26 reactions and 7 genes.
The model file names no subsystems; reactions are grouped by the subsystem or pathway that their identifiers have in BiGG, VMH, KEGG or MetaCyc, so a group may be only a fragment of its pathway.

1. CDP-glycerol polyglycerophosphate glycerophosphotransferase (CDPGLYCGPT)
   N-Acetyl-beta-D-mannosaminyl-1,4-N-acetyl-D- glucosaminyldiphosphoundecaprenol + 45 CDPglycerol <-> 45 CMP + 45 H+ + Prenol-45n teichoic acid  (cytosol)

2. D-alanine-polyphosphoribitol ligase (ALAPGPL)
   Prenol-45n teichoic acid + 45 D-alanine + 45 ATP -> Prenol-45n teichoic acid-alanine substituted + 45 AMP + 45 H2O + 45 Diphosphate  (cytosol)

3. Teichoic acid D-alanine substituted export (TECAAE)
   Peptidoglycan polymer (n-1 subunits) + Prenol-45n teichoic acid-alanine substituted <-> glycerol teichoic acid (n=45), linked, D-ala substituted + Undecaprenyl phosphate  (cytosol)
   Genes: unknown gene and HMPREF1032_RS14790

4. Teichoic acid glucose substituted export (TECAGE)
   Peptidoglycan polymer (n-1 subunits) + Prenol-45n teichoic acid-glucose substituted <-> glycerol teichoic acid (n=45), linked, glucose substituted + Undecaprenyl phosphate  (cytosol)
   Genes: HMPREF1032_RS14790 and unknown gene

5. Teichoic acid unsubstituted export (TECAUE)
   Peptidoglycan polymer (n-1 subunits) + Prenol-45n teichoic acid <-> glycerol teichoic acid (n=45), linked, unsubstituted + Undecaprenyl phosphate  (cytosol)
   Genes: unknown gene and HMPREF1032_RS14790

6. Polyglycerol-phosphate alpha-glucosyltransferase (PGPGT)
   Prenol-45n teichoic acid + 45 UDPglucose <-> Prenol-45n teichoic acid-glucose substituted + 45 H+ + 45 UDP  (cytosol)

7. Hexadecanoyl(palmitoyl)-glycerol-3-phosphate O-acyltransferase (HDG3PACT)
   Glycerol 3-phosphate + fa6coa,Iso-C16:0 CoA Isohexadecanoyl-CoA <-> 1-hexadecanoyl-sn-glycerol 3-phosphate + CoA  (cytosol)
   Genes: HMPREF1032_RS03945 and HMPREF1032_RS16910

8. Peptidoglycan subunit synthesis (PEPGLY)
   Peptidoglycan polymer (n-1 subunits) + H+ + Undecaprenyl-diphospho-N-acetylmuramoyl-(N-acetylglucosamine)-L-ala-D-glu-meso-2,6-diaminopimeloyl-D-ala-D-ala -> Peptidoglycan polymer (n subunits) + Undecaprenyl diphosphate + CO2  (cytosol)
   Genes: HMPREF1032_RS03765 or HMPREF1032_RS15360 or HMPREF1032_RS04315 or HMPREF1032_RS11585

9. Tetradecanoyl-CoA(myristoyl)-glycerol-3-phosphate O-acyltransferase (TDG3PACT)
   Glycerol 3-phosphate + Tetradecanoyl-CoA (n-C14:0CoA) <-> 1-tetradecanoyl-sn-glycerol 3-phosphate + CoA  (cytosol)
   Genes: HMPREF1032_RS16910 and HMPREF1032_RS03945

10. Minor teichoic acid synthesis (n=30) (TECA4S)
   30 UDP-N-acetyl-D-galactosamine(2-) + H2O + 30 UDPglucose <-> minor teichoic acid (acetylgalactosamine glucose phosphate, n=30) + 30 UDP + 30 UMP  (cytosol)

11. isoheptadecanoyl-UDP-glucosyltransferase (monoglucosyl) (IHDUDPMG)
   1,2-Diisoheptadecanoyl-sn-glycerol + UDPglucose <-> H+ + Monoglucosyl-1,2 diisoheptadecanoylglycerol + UDP  (cytosol)

12. isoheptadecanoyl-UDP-glucosyltransferase (diglucosyl) (IHDUDPG)
   Monoglucosyl-1,2 diisoheptadecanoylglycerol + UDPglucose <-> Diglucosyl-1,2 diisoheptadecanoylglycerol + H+ + UDP  (cytosol)

13. isoheptadecanoyl-lipoteichoic acid synthesis (n=24), linked, unsubstituted (TECA1SI17), EC 2.7.8.12
   24 CDPglycerol + Diglucosyl-1,2 diisoheptadecanoylglycerol <-> Isoheptadecanoyllipoteichoic acid (n=24), linked, unsubstituted + 24 CMP + 24 H+  (cytosol)

14. Isoheptadecanoyl-lipoteichoic acid synthesis n=24 linked glucose substituted (TECA2SI17)
   Isoheptadecanoyllipoteichoic acid (n=24), linked, unsubstituted + 24 UDPglucose <-> Isoheptadecanoyllipoteichoic acid (n=24), linked, glucose substituted + 24 H+ + 24 UDP  (cytosol)

15. Isoheptadecanoyl-lipoteichoic acid synthesis n=24 unlinked D-alanine substituted (TECA3SI17)
   24 D-alanine + 24 ATP + Isoheptadecanoyllipoteichoic acid (n=24), linked, unsubstituted -> Isoheptadecanoyllipoteichoic acid (n=24), linked, D-alanine substituted + 24 AMP + 24 H2O + 24 Diphosphate  (cytosol)

16. isoheptadecanoyl-lipoteichoic acid synthesis (n=24), linked, N-acetylglucosamine substituted (TECA5SI17), EC 2.7.8.-
   Isoheptadecanoyllipoteichoic acid (n=24), linked, unsubstituted + 24 UDP-N-acetyl-alpha-D-glucosamine(2-) <-> Isoheptadecanoyllipoteichoic acid (n=24), linked, N-acetyl-D-glucosamine + 24 H+ + 24 UDP  (cytosol)

17. Stearoyl-UDP-glucosyltransferase monoglucosyl (SUDPMGT)
   1,2-Diacyl-sn-glycerol (dioctadecanoyl, n-C18:0) + UDPglucose -> H+ + Monoglucosyl-1,2 distearoylglycerol + UDP  (cytosol)

18. Stearoyl-UDP-glucosyltransferase diglucosyl (SUDPDGT)
   Monoglucosyl-1,2 distearoylglycerol + UDPglucose -> Diglucosyl-1,2 distearoylglycerol + H+ + UDP  (cytosol)

19. stearoyl-lipoteichoic acid synthesis (n=24), linked, unsubstituted (TECA1S180), EC 2.7.8.12
   24 CDPglycerol + Diglucosyl-1,2 distearoylglycerol <-> Stearoyllipoteichoic acid (n=24), linked, unsubstituted + 24 CMP + 24 H+  (cytosol)

20. Stearoyl-lipoteichoic acsd synthesis n=24 linked glucose substituted (TECA2S180)
   Stearoyllipoteichoic acid (n=24), linked, unsubstituted + 24 UDPglucose <-> Stearoyllipoteichoic acid (n=24), linked, glucose substituted + 24 H+ + 24 UDP  (cytosol)

21. Stearoyl-lipoteichoic acid synthesis n=24 unlinked D-alanine substituted (TECA3S180)
   24 D-alanine + 24 ATP + Stearoyllipoteichoic acid (n=24), linked, unsubstituted -> Stearoyllipoteichoic acid (n=24), linked, D-alanine substituted + 24 AMP + 24 H2O + 24 Diphosphate  (cytosol)

22. stearoyl-lipoteichoic acid synthesis (n=24), linked, N-acetylglucosamine substituted (TECA5S180), EC 2.7.8.-
   Stearoyllipoteichoic acid (n=24), linked, unsubstituted + 24 UDP-N-acetyl-alpha-D-glucosamine(2-) <-> Stearoyllipoteichoic acid (n=24), linked, N-acetyl-D-glucosamine + 24 H+ + 24 UDP  (cytosol)

23. anteisoheptadecanoyl-lipoteichoic acid synthesis (n=24), linked, unsubstituted (TECA1SAI17), EC 2.7.8.12
   24 CDPglycerol + Diglucosyl-1,2 dianteisoheptadecanoylglycerol <-> Anteisoheptadecanoyllipoteichoic acid (n=24), linked, unsubstituted + 24 CMP + 24 H+  (cytosol)

24. Anteisoheptadecanoyl-lipoteichoic acid synthesis n=24 linked glucose substituted (TECA2SAI17)
   Anteisoheptadecanoyllipoteichoic acid (n=24), linked, unsubstituted + 24 UDPglucose <-> Anteisoheptadecanoyllipoteichoic acid (n=24), linked, glucose substituted + 24 H+ + 24 UDP  (cytosol)

25. Anteisoheptadecanoyl-lipoteichoic acid synthesis n=24 unlinked D-alanine substituted (TECA3SAI17)
   Anteisoheptadecanoyllipoteichoic acid (n=24), linked, unsubstituted + 24 D-alanine + 24 ATP -> Anteisoheptadecanoyllipoteichoic acid (n=24), linked, D-alanine substituted + 24 AMP + 24 H2O + 24 Diphosphate  (cytosol)

26. anteisoheptadecanoyl-lipoteichoic acid synthesis (n=24), linked, N-acetylglucosamine substituted (TECA5SAI17), EC 2.7.8.-
   Anteisoheptadecanoyllipoteichoic acid (n=24), linked, unsubstituted + 24 UDP-N-acetyl-alpha-D-glucosamine(2-) <-> Anteisoheptadecanoyllipoteichoic acid (n=24), linked, N-acetyl-D-glucosamine + 24 H+ + 24 UDP  (cytosol)

Genes: HMPREF1032_RS03945, HMPREF1032_RS16910, HMPREF1032_RS03765, HMPREF1032_RS15360, HMPREF1032_RS04315, HMPREF1032_RS11585, HMPREF1032_RS14790